GCA_003479805.1 (dienerlab/2026_strain_course): PWY-8017-2
Organism: an organism or community that the file does not name
9 reactions and 2 genes.

reaction | equation | compartment | EC | gene rule | PMID
L-Aspartate:2-oxoglutarate aminotransferase | 2-Oxoglutarate + L-Aspartate ⇌ L-Glutamate + Oxaloacetate | cytosol | 2.6.1.1, 2.6.1.57, 2.6.1.27 | QUHV01000001_1_231 or QUHV01000001_1_54 | -
L-Tryptophan:2-oxoglutarate aminotransferase | 2-Oxoglutarate + L-Tryptophan ⇌ L-Glutamate + Indolepyruvate | cytosol | 2.6.1.1, 2.6.1.57, 2.6.1.27 | QUHV01000001_1_231 or QUHV01000001_1_54 | -
L-Phenylalanine:2-oxoglutarate aminotransferase | 2-Oxoglutarate + L-Phenylalanine ⇌ L-Glutamate + Phenylpyruvate | cytosol | 2.6.1.1, 2.6.1.57, 2.6.1.27 | QUHV01000001_1_231 or QUHV01000001_1_54 | -
L-Tyrosine:2-oxoglutarate aminotransferase | 2-Oxoglutarate + L-Tyrosine ⇌ L-Glutamate + p-hydroxyphenylpyruvate | cytosol | 2.6.1.1, 2.6.1.57, 2.6.1.27 | QUHV01000001_1_231 or QUHV01000001_1_54 | -
L-Cysteine:2-oxoglutarate aminotransferase | 2-Oxoglutarate + L-Cysteine ⇌ L-Glutamate + Mercaptopyruvate | cytosol | 2.6.1.1, 2.6.1.57, 2.6.1.27 | QUHV01000001_1_231 or QUHV01000001_1_54 | -
L-Cysteate:2-oxoglutarate aminotransferase | 2-Oxoglutarate + L-Cysteate ⇌ L-Glutamate + 3-Sulfopyruvate | cytosol | 2.6.1.1, 2.6.1.57, 2.6.1.27 | QUHV01000001_1_231 or QUHV01000001_1_54 | -
3-Sulfino-L-alanine:2-oxoglutarate aminotransferase | 2-Oxoglutarate + 3-Sulfinoalanine ⇌ L-Glutamate + 3-Sulfinopyruvate | cytosol | 2.6.1.1, 2.6.1.57, 2.6.1.27 | QUHV01000001_1_231 or QUHV01000001_1_54 | -
5-Hydroxy-L-tryptophan:2-oxoglutarate aminotransferase | 2-Oxoglutarate + 5-Hydroxy-L-tryptophan ⇌ L-Glutamate + 5-Hydroxyindolepyruvate | cytosol | 2.6.1.1, 2.6.1.57, 2.6.1.27 | QUHV01000001_1_231 or QUHV01000001_1_54 | -
L-erythro-4-Hydroxyglutamate:2-oxoglutarate aminotransferase | 2-Oxoglutarate + (2S,4R)-2-amino-4-hydroxypentanedioate ⇌ L-Glutamate + (2R)-2-hydroxy-4-oxopentanedioate | cytosol | 2.6.1.1, 2.6.1.57, 2.6.1.27 | QUHV01000001_1_231 or QUHV01000001_1_54 | -